158787.0 (lanl/friendlyNets): One carbon pool by folate
Organism: Bifidobacterium scardovii
7 reactions and 5 genes.
The model file names no subsystems; reactions are grouped by the subsystem or pathway that their identifiers have in BiGG, VMH, KEGG or MetaCyc, so a group may be only a fragment of its pathway.

reaction | equation | compartment | EC | gene rule | PMID
5-methyltetrahydrofolate:NADP+ oxidoreductase | 5-Methyltetrahydrofolate + NADP ⇌ 5-10-Methylenetetrahydrofolate + NADPH + H+ | cytosol | 1.5.1.20 | KFI91976.1 | -
5,10-methylenetetrahydrofolate:NADP+ oxidoreductase | NADP + 5-10-Methylenetetrahydrofolate ⇌ 5-10-Methenyltetrahydrofolate + NADPH | cytosol | 1.5.1.5 | KFI95096.1 | -
5,10-Methenyltetrahydrofolate 5-hydrolase(decyclizing) | H2O + 5-10-Methenyltetrahydrofolate ⇌ H+ + 10-Formyltetrahydrofolate | cytosol | 3.5.4.9 | KFI95096.1 | -
5-Formyltetrahydrofolate cyclo-ligase (ADP-forming) | 5-Formyltetrahydrofolate + ATP → ADP + Phosphate + 5-10-Methenyltetrahydrofolate | cytosol | 6.3.3.2 | KFI95815.1 | -
Formate:tetrahydrofolate ligase (ADP-forming) | Tetrahydrofolate + ATP + Formate → ADP + Phosphate + 10-Formyltetrahydrofolate | cytosol | 6.3.4.3 | KFI95529.1 | -
5,6,7,8-Tetrahydrofolate:NADP+ oxidoreductase | NADP + Tetrahydrofolate ⇌ NADPH + H+ + Dihydrofolate | cytosol | 1.5.1.3 | KFI95936.1 | -
Dihydrofolate:NADP+ oxidoreductase | Dihydrofolate + NADP ⇌ Folate + NADPH + H+ | cytosol | 1.5.1.3 | KFI95936.1 | -

Genes: KFI91976.1, KFI95096.1, KFI95815.1, KFI95529.1, KFI95936.1